Peptide metabolism in Streptococcus sp. I-P16
Subsystem of AGORA 1.03 Streptococcus sp. I-P16, a genome-scale metabolic model of Streptococcus sp. I-P16. It holds 18 reactions and 2 genes.

1. Hydrolysis of L-alanyl-L-aspartate
   L-alanyl-L-aspartate + H2O <-> L-alanine + L-aspartate(1-)  (cytosol)
   Genes: 1156433.4.peg.1446 or 1156433.4.peg.1051

2. Hydrolysis of L-alanyl-L-glutamine
   L-alanyl-L-glutamine + H2O <-> L-alanine + L-glutamine  (cytosol)
   Genes: 1156433.4.peg.1446 or 1156433.4.peg.1051

3. Hydrolysis of L-alanyl-L-glutamate
   L-alanyl-L-glutamate + H2O <-> L-alanine + L-glutamate(1-)  (cytosol)
   Genes: 1156433.4.peg.1446 or 1156433.4.peg.1051

4. Hydrolysis of L-alanylglycine
   L-alanylglycine + H2O <-> L-alanine + Glycine  (cytosol)
   Genes: 1156433.4.peg.1446 or 1156433.4.peg.1051

5. Hydrolysis of L-alanyl-L-histidine
   L-alanyl-L-histidine + H2O <-> L-alanine + L-histidine  (cytosol)
   Genes: 1156433.4.peg.1446 or 1156433.4.peg.1051

6. Hydrolysis of L-alanyl-L-leucine
   L-alanyl-L-leucine + H2O <-> L-alanine + L-leucine  (cytosol)
   Genes: 1156433.4.peg.1446 or 1156433.4.peg.1051

7. Hydrolysis of L-alanyl-L-threonine
   L-alanyl-L-threonine + H2O <-> L-alanine + L-threonine  (cytosol)
   Genes: 1156433.4.peg.1446 or 1156433.4.peg.1051

8. Hydrolysis of L-methionyl-L-alanine
   H2O + L-methionyl-L-alanine <-> L-alanine + L-methionine  (cytosol)
   Genes: 1156433.4.peg.1446 or 1156433.4.peg.1051

9. Hydrolysis of Glycyl-L-methionine
   Glycyl-L-methionine + H2O <-> Glycine + L-methionine  (cytosol)
   Genes: 1156433.4.peg.1446 or 1156433.4.peg.1051

10. Hydrolysis of Glycyl-L-asparagine
   Glycyl-L-asparagine + H2O <-> L-asparagine + Glycine  (cytosol)
   Genes: 1156433.4.peg.1446 or 1156433.4.peg.1051

11. Hydrolysis of Glycyl-L-aspartate
   Glycyl-L-aspartate + H2O <-> L-aspartate(1-) + Glycine  (cytosol)
   Genes: 1156433.4.peg.1446 or 1156433.4.peg.1051

12. Hydrolysis of Glycyl-L-glutamine
   Glycyl-L-glutamine + H2O <-> L-glutamine + Glycine  (cytosol)
   Genes: 1156433.4.peg.1446 or 1156433.4.peg.1051

13. Hydrolysis of Glycyl-L-glutamate
   Glycyl-L-glutamate + H2O <-> L-glutamate(1-) + Glycine  (cytosol)
   Genes: 1156433.4.peg.1446 or 1156433.4.peg.1051

14. Hydrolysis of Glycylleucine, EC 3.4.11.2
   Glycylleucine + H2O <-> Glycine + L-leucine  (cytosol)
   Genes: 1156433.4.peg.1446 or 1156433.4.peg.1051

15. Hydrolysis of Glycylphenylalanine, EC 3.4.11.2, 3.4.13
   Glycylphenylalanine + H2O <-> Glycine + L-phenylalanine  (cytosol)
   Genes: 1156433.4.peg.1446 or 1156433.4.peg.1051

16. Hydrolysis of Prolylglycine, EC 3.4.13.18
   Glycylproline + H2O <-> Glycine + L-proline  (cytosol)
   Genes: 1156433.4.peg.1446 or 1156433.4.peg.1051

17. Hydrolysis of Glycyl-L-tyrosine
   Glycyl-L-tyrosine + H2O <-> Glycine + L-tyrosine  (cytosol)
   Genes: 1156433.4.peg.1446 or 1156433.4.peg.1051

18. Gly-Cys aminopeptidase
   Gly-Cys + H2O -> L-cysteine + Glycine  (cytosol)
   Genes: 1156433.4.peg.1446 or 1156433.4.peg.1051

Genes: 1156433.4.peg.1446, 1156433.4.peg.1051